One subsystem of acAcidi (celawson87/reverseEcology), a genome-scale metabolic model of an organism or community that the file does not name: 5 reactions and 9 genes.
The model file names no subsystems; reactions are grouped by the subsystem or pathway that their identifiers have in BiGG, VMH, KEGG or MetaCyc, so a group may be only a fragment of its pathway.

reaction | equation | compartment | EC | gene rule | PMID
S Lactoylglutathione methylglyoxal lyase isomerizing | (R)-S-Lactoylglutathione ⇌ GSH + 2-Oxopropanal | cytosol | 4.4.1.5 | acAcidi_CDS_5660 or acAcidi_CDS_3837 or acAcidi_CDS_3118 | -
(S)-lactaldehyde:NAD+ oxidoreductase | H2O + NAD + L-Lactaldehyde ⇌ NADH + 2 H+ + L-Lactate | cytosol | 1.2.1.-, 1.2.1.21, 1.2.1.22 | acAcidi_CDS_2900 | -
S-(2-Hydroxyacyl)glutathione hydrolase | H2O + (R)-S-Lactoylglutathione → GSH + H+ + D-Lactate | cytosol | 3.1.2.6 | acAcidi_CDS_3658 | -
(S)-Malate:NADP+ oxidoreductase(oxaloacetate-decarboxylating) | NADP + L-Malate → NADPH + CO2 + Pyruvate | cytosol | 1.1.1.40 | acAcidi_CDS_5437 | -
ATP:pyruvate,orthophosphate phosphotransferase | ATP + Phosphate + Pyruvate + H+ ⇌ PPi + AMP + Phosphoenolpyruvate | cytosol | 2.7.9.1 | acAcidi_CDS_3171 or acAcidi_CDS_3789 or acAcidi_CDS_2873 | -

Genes: acAcidi_CDS_5660, acAcidi_CDS_3837, acAcidi_CDS_3118, acAcidi_CDS_2900, acAcidi_CDS_3658, acAcidi_CDS_5437, acAcidi_CDS_3171, acAcidi_CDS_3789, acAcidi_CDS_2873

Subsystem: Pyruvate metabolism